# Cardiolipin Biosynthesis CL(18:1(9Z)/22:5(4Z,7Z,10Z,13Z,16Z)/18:0/20:5(5Z,8Z,11Z,14Z,17Z)) (SMP0654912)

Organism: Rattus norvegicus
Category: Metabolite Pathway / Metabolic

## Description
Cardiolipin (CL) is an important component of the inner mitochondrial membrane where it constitutes about 20% of the total lipid composition. It is essential for the optimal function of numerous enzymes that are involved in mitochondrial energy metabolism (Wikipedia). Cardiolipin biosynthesis occurs mainly in the mitochondria, but there also exists an alternative synthesis route for CDP-diacylglycerol that takes place in the endoplasmic reticulum. This second route may supplement this pathway. All membrane-localized enzymes are coloured dark green in the image. First, dihydroxyacetone phosphate (or glycerone phosphate) from glycolysis is used by the cytosolic enzyme glycerol-3-phosphate dehydrogenase [NAD(+)] to synthesize sn-glycerol 3-phosphate. Second, the mitochondrial outer membrane enzyme glycerol-3-phosphate acyltransferase esterifies an acyl-group to the sn-1 position of sn-glycerol 3-phosphate to form 1-acyl-sn-glycerol 3-phosphate (lysophosphatidic acid or LPA). Third, the enzyme 1-acyl-sn-glycerol-3-phosphate acyltransferase converts LPA into phosphatidic acid (PA or 1,2-diacyl-sn-glycerol 3-phosphate) by esterifying an acyl-group to the sn-2 position of the glycerol backbone. PA is then transferred to the inner mitochondrial membrane to continue cardiolipin synthesis. Fourth, magnesium-dependent phosphatidate cytidylyltransferase catalyzes the conversion of PA into CDP-diacylglycerol. Fifth, CDP-diacylglycerol--glycerol-3-phosphate 3-phosphatidyltransferase synthesizes phosphatidylglycerophosphate (PGP). Sixth, phosphatidylglycerophosphatase and protein-tyrosine phosphatase dephosphorylates PGP to form phosphatidylglycerol (PG). Last, cardiolipin synthase catalyzes the synthesis of cardiolipin by transferring a phosphatidyl group from a second CDP-diacylglycerol to PG. It requires a divalent metal cation cofactor.

## References
PMID 15057822, PMID 22673903, PMID 15489334, PMID 15632090